porphyrin and chlorophyll metabolism in an organism or community that the file does not name
Subsystem of Model Exported from COBRA Toolbox (emilpaulitz/PCM), a genome-scale metabolic model of an organism or community that the file does not name. It holds 21 reactions and 22 genes.

1. chlorophyllide-a:NADP+ oxidoreductase (R06272), EC 1.3.1.75
   NADPH + Divinyl chlorophyllide a ⇌ NADP+ + H+, proton + Chlorophyllide a  (chloroplast)

2. Chlorophyllide-a:NADP+ 7,8-oxidoreductase (R03845), EC 1.3.1.33
   NADP+ + Chlorophyllide a ⇌ NADPH + H+, proton + Protochlorophyllide  (chloroplast)
   Genes: T459_20142 or T459_23392

3. L-glutamate-semialdehyde: NADP+ oxidoreductase(L-glutamyl-tRNA(Glu)-forming) (R04109), EC 1.2.1.70
   NADPH + H+, proton + L-Glutamyl-tRNA(Glu) ⇌ NADP+ + tRNA(Glu) + S-4-Amino-5-oxopentanoate  (chloroplast)
   Genes: T459_12858

4. (S)-4-Amino-5-oxopentanoate 4,5-aminomutase (R02272), EC 5.4.3.8
   S-4-Amino-5-oxopentanoate → 5-Aminolevulinate  (chloroplast)
   Genes: T459_14106 or lcl_AYRZ02000005.1_prot_PHT81091.1_545

5. porphobilinogen synthase (PPBS_h), EC 4.2.1.24
   2 5-Aminolevulinate → 2 H2O, water + H+, proton + Porphobilinogen  (chloroplast)
   Genes: T459_01260 or lcl_AYRZ02000001.1_prot_PHT93378.1_1260

6. uroporphyrinogen I synthetase d0 (UBIS_h), EC 2.5.1.61
   H2O, water + 4 Porphobilinogen → 4 Ammonia + Hydroxymethylbilane  (chloroplast)
   Genes: T459_21055

7. URO-synthase_d0 (UROS_h), EC 4.2.1.75
   Hydroxymethylbilane ⇌ H2O, water + Uroporphyrinogen_III  (chloroplast)

8. Mg-protoporphyrin IX magnesio-lyase d0 (MgPPL_h), EC 6.6.1.1
   H2O, water + Adenosine 5-triphosphate + Magnesium_cation + Protoporphyrin ⇌ Adenosine 5-diphosphate + Orthophosphate + 3 H+, proton + Magnesium_protoporphyrin  (chloroplast)
   Genes: (lcl_AYRZ02000005.1_prot_PHT80640.1_94 and At4g18480 and lcl_AYRZ02000005.1_prot_PHT80618.1_72) or (lcl_AYRZ02000005.1_prot_PHT80640.1_94 and lcl_AYRZ02000005.1_prot_PHT80618.1_72 and lcl_AYRZ02000010.1_prot_PHT69823.1_325)

9. chlorophyllide-a:NADP+ 7,8-oxidoreductase (R06286), EC 1.3.1.33
   NADP+ + Divinyl chlorophyllide a ⇌ NADPH + 3 H+, proton + Divinylprotochlorophyllide  (chloroplast)
   Genes: T459_20142 or T459_23392

10. chlorophyllide-a,NADPH:oxygen 7(1)-oxidoreductase (hydroxylating) (R08203), EC 1.14.13.122
   NADPH + O2, oxygen + H+, proton + Chlorophyllide a → H2O, water + NADP+ + 7(1)-Hydroxychlorophyllide_a  (chloroplast)
   Genes: T459_11857 or T459_16883 or T459_16885

11. 7-hydroxymethyl chlorophyll a reductase (HCAR_h), EC 1.17.7.2
   2 H+, proton + 2 Reduced ferredoxin + 7(1)-Hydroxychlorophyll_a ⇌ H2O, water + 2 Oxidized ferredoxin + [PR010401] Chlorophyll_a  (chloroplast)
   Genes: lcl_AYRZ02000003.1_prot_PHT85493.1_372

12. Fe(II):oxygen oxidoreductase; (R00078), EC 1.16.3.1
   O2, oxygen + 4 H+, proton + 4 Fe2+ ⇌ 2 H2O, water + 4 Fe3+  (chloroplast)
   Genes: T459_15082

13. chlorophyll synthase (ChlS_h1), EC 2.5.1.62
   H+, proton + Chlorophyllide a + [PR010401] Phytyl_diphosphate ⇌ Diphosphate, Pyrophosphate + [PR010401] Chlorophyll_a  (chloroplast)
   Genes: T459_23455 or lcl_AYRZ02000009.1_prot_PHT72670.1_1107

14. chlorophyll synthase (ChlS_h2), EC 2.5.1.62
   2 H+, proton + [PR010401] Phytyl_diphosphate + Chlorophyllide_b ⇌ Diphosphate, Pyrophosphate + [PR010401] Chlorophyll_b  (chloroplast)
   Genes: T459_23455 or lcl_AYRZ02000009.1_prot_PHT72670.1_1107

15. 7(1)-hydroxychlorophyllide-a,NADPH:oxygen 7(1)-oxidoreductase (R08204), EC 1.14.13.122
   NADPH + O2, oxygen + H+, proton + 7(1)-Hydroxychlorophyllide_a → 2 H2O, water + NADP+ + Chlorophyllide_b  (chloroplast)
   Genes: T459_11857 or T459_16883 or T459_16885

16. chlorophyllide-a oxygenase (R10080), EC 1.14.13.122
   2 NADPH + 2 O2, oxygen + 2 H+, proton + Chlorophyllide a → 3 H2O, water + 2 NADP+ + Chlorophyllide_b  (chloroplast)
   Genes: T459_11857 or T459_16883 or T459_16885

17. uroporphyrinogen III decarboxylase d0 (UPPD_h), EC 4.1.1.37
   4 H+, proton + Uroporphyrinogen_III → 4 CO2, carbon dioxide + Coproporphyrinogen_III  (chloroplast)
   Genes: T459_24733

18. coproporphyrinogen III oxidase d0 (CPPGO_h), EC 1.3.3.3
   O2, oxygen + 2 H+, proton + Coproporphyrinogen_III → 2 H2O, water + 2 CO2, carbon dioxide + Protoporphyrinogen_IX  (chloroplast)
   Genes: T459_25172 or lcl_AYRZ02000010.1_prot_PHT70068.1_570

19. protoporphyrinogen-IX:oxygen oxidoreductase (R03222), EC 1.3.3.4
   3 O2, oxygen + Protoporphyrinogen_IX → 3 Hydrogen peroxide + Protoporphyrin  (chloroplast)

20. S-adenosyl-L-methionine:magnesium-protoporphyrin-IX O-methyltransferase (R04237), EC 2.1.1.11
   S-Adenosylmethionine + Magnesium_protoporphyrin ⇌ Adenosylhomocysteine + Magnesium protoporphyrin monomethyl ester  (chloroplast)

21. glutamate-tRNA synthetase (GtRNAS_h), EC 6.1.1.17
   Adenosine 5-triphosphate + Glutamate + tRNA(Glu) → Diphosphate, Pyrophosphate + Adenosine 5-monophosphate + L-Glutamyl-tRNA(Glu)  (chloroplast)